# Citrate cycle (TCA cycle) - Brucella abortus NCTC 10505
KEGG pathway babc00020
Organism: Brucella abortus NCTC 10505 (Prokaryotes > Bacteria > Alphaproteobacteria > Brucella)
The steps and any description are KEGG's general ones. This genome's genes are matched to them by orthology.
Class: Metabolism > Carbohydrate metabolism

[Citrate cycle (TCA cycle, Krebs cycle) (module M00009, complete in this genome)]
1) Acetyl-CoA + Oxaloacetate <=> Citrate. Citrate + CoA <=> Acetyl-CoA + H2O + Oxaloacetate (R00351, EC 2.3.3.1). Catalysed by citrate synthase: gltA (DO78_1057).
2) Citrate <=> Isocitrate. Citrate <=> cis-Aconitate + H2O (R01325, EC 4.2.1.3). Catalysed by aconitate hydratase: acnA (DO78_22). Then: Isocitrate <=> cis-Aconitate + H2O (R01900, EC 4.2.1.3). Catalysed by aconitate hydratase: acnA. Alternatively: Citrate <=> Isocitrate (R01324, EC 4.2.1.3). Catalysed by aconitate hydratase: acnA.
3) Isocitrate => 2-Oxoglutarate. Isocitrate + NADP+ <=> Oxalosuccinate + NADPH + H+ (R01899, EC 1.1.1.42). Catalysed by isocitrate dehydrogenase: DO78_1104. Then: Oxalosuccinate <=> 2-Oxoglutarate + CO2 (R00268, EC 1.1.1.42). Catalysed by isocitrate dehydrogenase: DO78_1104. Alternatively: Isocitrate + NADP+ <=> 2-Oxoglutarate + CO2 + NADPH + H+ (R00267, EC 1.1.1.42). Catalysed by isocitrate dehydrogenase: DO78_1104.
4) 2-Oxoglutarate + Enzyme N6-(lipoyl)lysine => [Dihydrolipoyllysine-residue succinyltransferase] S-succinyldihydrolipoyllysine. 2-Oxoglutarate + Thiamin diphosphate <=> 3-Carboxy-1-hydroxypropyl-ThPP + CO2 (R00621, EC 1.2.4.2). Catalysed by 2-oxoglutarate dehydrogenase E1 component: sucA (DO78_1771). Then: 3-Carboxy-1-hydroxypropyl-ThPP + Enzyme N6-(lipoyl)lysine <=> [Dihydrolipoyllysine-residue succinyltransferase] S-succinyldihydrolipoyllysine + Thiamin diphosphate (R03316, EC 1.2.4.2). Catalysed by 2-oxoglutarate dehydrogenase E1 component: sucA. Alternatively: 2-Oxoglutarate + Enzyme N6-(lipoyl)lysine <=> [Dihydrolipoyllysine-residue succinyltransferase] S-succinyldihydrolipoyllysine + CO2 (R01700, EC 1.2.4.2). Catalysed by 2-oxoglutarate dehydrogenase E1 component: sucA.
5) [Dihydrolipoyllysine-residue succinyltransferase] S-succinyldihydrolipoyllysine <=> Succinyl-CoA + Enzyme N6-(dihydrolipoyl)lysine. Succinyl-CoA + Enzyme N6-(dihydrolipoyl)lysine <=> CoA + [Dihydrolipoyllysine-residue succinyltransferase] S-succinyldihydrolipoyllysine (R02570, EC 2.3.1.61). Catalysed by 2-oxoglutarate dehydrogenase E2 component (dihydrolipoamide succinyltransferase): sucB (DO78_1770).
6) Enzyme N6-(dihydrolipoyl)lysine <=> Enzyme N6-(lipoyl)lysine. Enzyme N6-(dihydrolipoyl)lysine + NAD+ <=> Enzyme N6-(lipoyl)lysine + NADH + H+ (R07618, EC 1.8.1.4). Catalysed by dihydrolipoyl dehydrogenase: lpdA (DO78_1037), lpdA (DO78_1766), lpdA (DO78_2375).
7) Succinyl-CoA <=> Succinate. ATP + Succinate + CoA <=> ADP + Orthophosphate + Succinyl-CoA (R00405, EC 6.2.1.5). Catalysed by succinyl-CoA synthetase alpha subunit: sucD (DO78_1772); succinyl-CoA synthetase beta subunit: sucC (DO78_1773). Alternatively: Succinyl-CoA + Acetate <=> Acetyl-CoA + Succinate (R10343, EC 2.8.3.18). Catalysed by succinyl-CoA:acetate CoA-transferase: DO78_967.
8) Succinate <=> Fumarate. Quinone + Succinate <=> Hydroquinone + Fumarate (R02164, EC 1.3.5.1). Catalysed by succinate dehydrogenase flavoprotein subunit: sdhA (DO78_1749); succinate dehydrogenase iron-sulfur subunit: DO78_1748; succinate dehydrogenase cytochrome b subunit: sdhC (DO78_1751); succinate dehydrogenase membrane anchor subunit: sdhD (DO78_1750).
9) Fumarate <=> (S)-Malate. (S)-Malate <=> Fumarate + H2O (R01082, EC 4.2.1.2). Catalysed by fumarate hydratase, class I: DO78_868; fumarate hydratase, class II: fumC (DO78_2106).
10) (S)-Malate <=> Oxaloacetate. (S)-Malate + NAD+ <=> Oxaloacetate + NADH + H+ (R00342, EC 1.1.1.37). Catalysed by malate dehydrogenase: mdh (DO78_1774).

[Pyruvate oxidation, pyruvate => acetyl-CoA (module M00307, complete in this genome)]
1) Pyruvate + Thiamin diphosphate => 2-(alpha-Hydroxyethyl)thiamine diphosphate. Pyruvate + Thiamin diphosphate <=> 2-(alpha-Hydroxyethyl)thiamine diphosphate + CO2 (R00014, EC 1.2.4.1). Catalysed by pyruvate dehydrogenase E1 component subunit alpha: pdhA (DO78_1040); pyruvate dehydrogenase E1 component subunit beta: DO78_1039.
2) 2-(alpha-Hydroxyethyl)thiamine diphosphate + Enzyme N6-(lipoyl)lysine <=> [Dihydrolipoyllysine-residue acetyltransferase] S-acetyldihydrolipoyllysine + Thiamin diphosphate (R03270, EC 1.2.4.1). Catalysed by pyruvate dehydrogenase E1 component subunit alpha: pdhA; pyruvate dehydrogenase E1 component subunit beta: DO78_1039.
3) [Dihydrolipoyllysine-residue acetyltransferase] S-acetyldihydrolipoyllysine <=> Acetyl-CoA + Enzyme N6-(dihydrolipoyl)lysine. Acetyl-CoA + Enzyme N6-(dihydrolipoyl)lysine <=> CoA + [Dihydrolipoyllysine-residue acetyltransferase] S-acetyldihydrolipoyllysine (R02569, EC 2.3.1.12). Catalysed by pyruvate dehydrogenase E2 component (dihydrolipoyllysine-residue acetyltransferase): DO78_1038, DO78_3060.
  Alternative to steps 1-3: Pyruvate => Acetyl-CoA. Pyruvate + CoA + NAD+ <=> Acetyl-CoA + CO2 + NADH + H+ (R00209, EC 1.2.1.104). Catalysed by pyruvate dehydrogenase E1 component subunit alpha: pdhA; pyruvate dehydrogenase E1 component subunit beta: DO78_1039; dihydrolipoyl dehydrogenase: lpdA; pyruvate dehydrogenase E2 component (dihydrolipoyllysine-residue acetyltransferase): DO78_1038, DO78_3060.
4) Enzyme N6-(dihydrolipoyl)lysine <=> Enzyme N6-(lipoyl)lysine. Reaction R07618 (lpdA), as in step 6 of module M00009.

[Further reactions]
  Oxaloacetate => Phosphoenolpyruvate. ATP + Oxaloacetate <=> ADP + Phosphoenolpyruvate + CO2 (R00341, EC 4.1.1.49). Catalysed by phosphoenolpyruvate carboxykinase (ATP): pckA (DO78_1928).
  Pyruvate => Oxaloacetate. ATP + Pyruvate + HCO3- <=> ADP + Orthophosphate + Oxaloacetate (R00344, EC 6.4.1.1). Catalysed by pyruvate carboxylase: pyc (DO78_1638).

[Modules complete in this genome]
  Citrate cycle, first carbon oxidation, oxaloacetate => 2-oxoglutarate (M00010)
  Citrate cycle, second carbon oxidation, 2-oxoglutarate => oxaloacetate (M00011)
  Gluconeogenesis, oxaloacetate => fructose-6P (M00003)
  Citrate cycle (TCA cycle, Krebs cycle) (M00009)
  Pyruvate oxidation, pyruvate => acetyl-CoA (M00307)
